Cardiolipin Biosynthesis CL(i-12:0/i-17:0/a-25:0/a-13:0)[rac] (SMP0521463)

Organism: Mus musculus
Category: Metabolite Pathway / Metabolic

Description:
Cardiolipin (CL) is an important component of the inner mitochondrial membrane where it constitutes about 20% of the total lipid composition. It is essential for the optimal function of numerous enzymes that are involved in mitochondrial energy metabolism (Wikipedia). Cardiolipin biosynthesis occurs mainly in the mitochondria, but there also exists an alternative synthesis route for CDP-diacylglycerol that takes place in the endoplasmic reticulum. This second route may supplement this pathway. All membrane-localized enzymes are coloured dark green in the image. First, dihydroxyacetone phosphate (or glycerone phosphate) from glycolysis is used by the cytosolic enzyme glycerol-3-phosphate dehydrogenase [NAD(+)] to synthesize sn-glycerol 3-phosphate. Second, the mitochondrial outer membrane enzyme glycerol-3-phosphate acyltransferase esterifies an acyl-group to the sn-1 position of sn-glycerol 3-phosphate to form 1-acyl-sn-glycerol 3-phosphate (lysophosphatidic acid or LPA). Third, the enzyme 1-acyl-sn-glycerol-3-phosphate acyltransferase converts LPA into phosphatidic acid (PA or 1,2-diacyl-sn-glycerol 3-phosphate) by esterifying an acyl-group to the sn-2 position of the glycerol backbone. PA is then transferred to the inner mitochondrial membrane to continue cardiolipin synthesis. Fourth, magnesium-dependent phosphatidate cytidylyltransferase catalyzes the conversion of PA into CDP-diacylglycerol. Fifth, CDP-diacylglycerol--glycerol-3-phosphate 3-phosphatidyltransferase synthesizes phosphatidylglycerophosphate (PGP). Sixth, phosphatidylglycerophosphatase and protein-tyrosine phosphatase dephosphorylates PGP to form phosphatidylglycerol (PG). Last, cardiolipin synthase catalyzes the synthesis of cardiolipin by transferring a phosphatidyl group from a second CDP-diacylglycerol to PG. It requires a divalent metal cation cofactor.

Proteins:
Glycerol-3-phosphate dehydrogenase [NAD(+)], cytoplasmic (Gpd1, P13707); 1-Acyl-sn-glycerol-3-phosphate acyltransferase epsilon (Agpat5, Q9D1E8); Phosphatidate cytidylyltransferase 2 (Cds2, Q99L43); CDP-diacylglycerol--glycerol-3-phosphate 3-phosphatidyltransferase, mitochondrial (Pgs1, Q8BHF7); Phosphatidylglycerophosphatase and protein-tyrosine phosphatase 1 (Ptpmt1, Q66GT5)

Metabolites:
CDP-DG(a-25:0/a-13:0); CDP-DG(i-12:0/i-17:0); Cytidine monophosphate; Cytidine triphosphate; Dihydroxyacetone phosphate; Glycerol 3-phosphate; Isododecanoyl-CoA; Isoheptadecanoyl-CoA; LysoPA(i-12:0/0:0); NAD; NADH; PA(i-12:0/i-17:0); PG(16:0/16:0); PGP(i-12:0/i-17:0)

Reactions among these elements:
1. Dihydroxyacetone phosphate + NADH => Glycerol 3-phosphate + NAD; catalysed by Glycerol-3-phosphate dehydrogenase [NAD(+)], cytoplasmic (Gpd1)
2. Isododecanoyl-CoA + Glycerol 3-phosphate => Coenzyme A + LysoPA(i-12:0/0:0); catalysed by Glycerol-3-phosphate acyltransferase
3. LysoPA(i-12:0/0:0) + Isoheptadecanoyl-CoA => PA(i-12:0/i-17:0) + Coenzyme A; catalysed by 1-Acyl-sn-glycerol-3-phosphate acyltransferase epsilon
4. Cytidine triphosphate + PA(i-12:0/i-17:0) => Pyrophosphate + CDP-DG(i-12:0/i-17:0); catalysed by Phosphatidate cytidylyltransferase 2
5. CDP-DG(i-12:0/i-17:0) + Glycerol 3-phosphate => PGP(i-12:0/i-17:0) + Cytidine monophosphate; catalysed by CDP-diacylglycerol--glycerol-3-phosphate 3-phosphatidyltransferase, mitochondrial

References:
PMID 3027100, PMID 3755721, PMID 3015943, PMID 1721057, PMID 16682971, PMID 16141072